# Degradation of aromatic compounds - Escherichia coli W
KEGG pathway ell01220
Organism: Escherichia coli W (Prokaryotes > Bacteria > Enterobacteria > Escherichia)
Projected from a reference pathway through KEGG orthologs, so not all of it need apply to this organism.
Class: Pathway map

Trans-cinnamate degradation, trans-cinnamate => acetyl-CoA (module M00545, complete in this genome):
Step 1: trans-Cinnamate => cis-3-(3-Carboxyethenyl)-3,5-cyclohexadiene-1,2-diol. trans-Cinnamate + Oxygen + NADH + H+ <=> cis-3-(3-Carboxyethenyl)-3,5-cyclohexadiene-1,2-diol + NAD+ (R06783, EC 1.14.12.19). Catalysed by 3-phenylpropionate/trans-cinnamate dioxygenase ferredoxin reductase component: hcaD (WFL_13555); 3-phenylpropionate/trans-cinnamate dioxygenase subunit alpha: hcaE (WFL_13535); 3-phenylpropionate/trans-cinnamate dioxygenase subunit beta: hcaF (WFL_13540); 3-phenylpropionate/trans-cinnamate dioxygenase ferredoxin component: hcaC (WFL_13545).
Step 2: cis-3-(3-Carboxyethenyl)-3,5-cyclohexadiene-1,2-diol => trans-2,3-Dihydroxycinnamate. cis-3-(3-Carboxyethenyl)-3,5-cyclohexadiene-1,2-diol + NAD+ <=> trans-2,3-Dihydroxycinnamate + NADH + H+ (R06785, EC 1.3.1.87). Catalysed by 2,3-dihydroxy-2,3-dihydrophenylpropionate dehydrogenase: hcaB (WFL_13550).
Step 3: From the substrate of step 1: trans-Cinnamate => trans-3-Hydroxycinnamate. Reaction R06781. No gene is listed for this step.
Step 4: trans-3-Hydroxycinnamate => trans-2,3-Dihydroxycinnamate. trans-3-Hydroxycinnamate + Oxygen + NADH + H+ <=> trans-2,3-Dihydroxycinnamate + H2O + NAD+ (R06787, EC 1.14.13.127). Catalysed by 3-(3-hydroxy-phenyl)propionate hydroxylase: mhpA (WFL_02090).
Step 5: trans-2,3-Dihydroxycinnamate => 2-Hydroxy-6-ketononatrienedioate. trans-2,3-Dihydroxycinnamate + Oxygen <=> 2-Hydroxy-6-ketononatrienedioate (R06788, EC 1.13.11.16). Catalysed by 2,3-dihydroxyphenylpropionate 1,2-dioxygenase: mhpB (WFL_02095).
Step 6: 2-Hydroxy-6-ketononatrienedioate => 2-Hydroxy-2,4-pentadienoate. 2-Hydroxy-6-ketononatrienedioate + H2O <=> 2-Hydroxy-2,4-pentadienoate + Fumarate (R06789, EC 3.7.1.14). Catalysed by 2-hydroxy-6-oxonona-2,4-dienedioate hydrolase: mhpC (WFL_02100).
Step 7: 2-Hydroxy-2,4-pentadienoate => 4-Hydroxy-2-oxopentanoate. 2-Hydroxy-2,4-pentadienoate + H2O <=> 4-Hydroxy-2-oxopentanoate (R02601, EC 4.2.1.80). Catalysed by 2-keto-4-pentenoate hydratase: mhpD (WFL_02105).
Step 8: 4-Hydroxy-2-oxopentanoate => Acetaldehyde. Acetaldehyde + Pyruvate <=> 4-Hydroxy-2-oxopentanoate (R00750, EC 4.1.3.39). Catalysed by 4-hydroxy 2-oxovalerate aldolase: mhpE (WFL_02115).
Step 9: Acetaldehyde => Acetyl-CoA. Acetaldehyde + CoA + NAD+ <=> Acetyl-CoA + NADH + H+ (R00228, EC 1.2.1.10). Catalysed by acetaldehyde dehydrogenase / alcohol dehydrogenase: adhE (WFL_06495); acetaldehyde dehydrogenase: mhpF (WFL_02110).

Homoprotocatechuate degradation, homoprotocatechuate => 2-oxohept-3-enedioate (module M00533, complete in this genome):
Step 1: 3,4-Dihydroxyphenylacetate => 2-Hydroxy-5-carboxymethylmuconate semialdehyde. 3,4-Dihydroxyphenylacetate + Oxygen <=> 2-Hydroxy-5-carboxymethylmuconate semialdehyde (R03303, EC 1.13.11.15). Catalysed by 3,4-dihydroxyphenylacetate 2,3-dioxygenase: hpaD (WFL_22950).
Step 2: 2-Hydroxy-5-carboxymethylmuconate semialdehyde => 5-Carboxymethyl-2-hydroxymuconate. 2-Hydroxy-5-carboxymethylmuconate semialdehyde + NAD+ + H2O <=> 5-Carboxymethyl-2-hydroxymuconate + NADH + H+ (R04418, EC 1.2.1.60). Catalysed by 5-carboxymethyl-2-hydroxymuconic-semialdehyde dehydrogenase: hpaE (WFL_22955).
Step 3: 5-Carboxymethyl-2-hydroxymuconate <=> 5-Carboxy-2-oxohept-3-enedioate (R04379, EC 5.3.3.10). Catalysed by 5-carboxymethyl-2-hydroxymuconate isomerase: hpaF (WFL_22945).
Step 4: 5-Carboxy-2-oxohept-3-enedioate => 2-Hydroxyhepta-2,4-dienedioate. 5-Carboxy-2-oxohept-3-enedioate <=> 2-Hydroxyhepta-2,4-dienedioate + CO2 (R04380, EC 4.1.1.68). Catalysed by 5-oxopent-3-ene-1,2,5-tricarboxylate decarboxylase / 2-hydroxyhepta-2,4-diene-1,7-dioate isomerase: hpaG (WFL_22960).
Step 5: 2-Hydroxyhepta-2,4-dienedioate => 2-Oxohept-3-enedioate. 2-Oxohept-3-enedioate <=> 2-Hydroxyhepta-2,4-dienedioate (R04134, EC 5.3.3.-). Catalysed by 5-oxopent-3-ene-1,2,5-tricarboxylate decarboxylase / 2-hydroxyhepta-2,4-diene-1,7-dioate isomerase: hpaG.

Further reactions:
- 2-Hydroxymuconate <=> gamma-Oxalocrotonate (R03966, EC 5.3.2.6). Catalysed by 4-oxalocrotonate tautomerase: pptA (WFL_07775).
- 2-Hydroxy-5-methyl-cis,cis-muconate <=> 2-Oxo-5-methyl-cis-muconate (R05389, EC 5.3.2.6). Catalysed by 4-oxalocrotonate tautomerase: pptA.
- Succinate + 2-Hydroxy-2,4-pentadienoate => 2-Hydroxy-6-oxonona-2,4-diene-1,9-dioate. 2-Hydroxy-2,4-pentadienoate + Succinate <=> 2-Hydroxy-6-oxonona-2,4-diene-1,9-dioate + H2O (R02603, EC 3.7.1.14). Catalysed by 2-hydroxy-6-oxonona-2,4-dienedioate hydrolase: mhpC.
- Phenol => 4-Hydroxybenzoate. 4-Hydroxybenzoate <=> Phenol + CO2 (R01238, EC 4.1.1.61). Catalysed by vanillate/4-hydroxybenzoate decarboxylase subunit C: WFL_14375; flavin prenyltransferase: ubiX (WFL_12240), WFL_14380; vanillate/4-hydroxybenzoate decarboxylase subunit D: WFL_14370.
- 4-Hydroxyphenylacetate => 3,4-Dihydroxyphenylacetate. 4-Hydroxyphenylacetate + Oxygen + NADH + H+ <=> 3,4-Dihydroxyphenylacetate + NAD+ + H2O (R02698, EC 1.14.14.9). Catalysed by 4-hydroxyphenylacetate 3-monooxygenase: hpaB (WFL_22920); flavin reductase (NADH): hpaC (WFL_22915).
- 3-(3-Hydroxyphenyl)propanoic acid => 3-(2,3-Dihydroxyphenyl)propanoate. 3-(3-Hydroxyphenyl)propanoic acid + Oxygen + NADH + H+ <=> 3-(2,3-Dihydroxyphenyl)propanoate + H2O + NAD+ (R06786, EC 1.14.13.127). Catalysed by 3-(3-hydroxy-phenyl)propionate hydroxylase: mhpA.
- 3-(2,3-Dihydroxyphenyl)propanoate => 2-Hydroxy-6-oxonona-2,4-diene-1,9-dioate. 3-(2,3-Dihydroxyphenyl)propanoate + Oxygen <=> 2-Hydroxy-6-oxonona-2,4-diene-1,9-dioate (R04376, EC 1.13.11.16). Catalysed by 2,3-dihydroxyphenylpropionate 1,2-dioxygenase: mhpB.
- Phenylpropanoate => cis-3-(Carboxy-ethyl)-3,5-cyclo-hexadiene-1,2-diol. Phenylpropanoate + Oxygen + NADH + H+ <=> cis-3-(Carboxy-ethyl)-3,5-cyclo-hexadiene-1,2-diol + NAD+ (R06782, EC 1.14.12.19). Catalysed by 3-phenylpropionate/trans-cinnamate dioxygenase ferredoxin reductase component: hcaD; 3-phenylpropionate/trans-cinnamate dioxygenase subunit alpha: hcaE; 3-phenylpropionate/trans-cinnamate dioxygenase subunit beta: hcaF; 3-phenylpropionate/trans-cinnamate dioxygenase ferredoxin component: hcaC.
- cis-3-(Carboxy-ethyl)-3,5-cyclo-hexadiene-1,2-diol => 3-(2,3-Dihydroxyphenyl)propanoate. cis-3-(Carboxy-ethyl)-3,5-cyclo-hexadiene-1,2-diol + NAD+ <=> 3-(2,3-Dihydroxyphenyl)propanoate + NADH + H+ (R06784, EC 1.3.1.87). Catalysed by 2,3-dihydroxy-2,3-dihydrophenylpropionate dehydrogenase: hcaB.
- 1-Hydroxymethylnaphthalene => 1-Naphthaldehyde. 1-Hydroxymethylnaphthalene + NAD+ <=> 1-Naphthaldehyde + NADH + H+ (R06917, EC 1.1.1.1). Catalysed by S-(hydroxymethyl)glutathione dehydrogenase / alcohol dehydrogenase: frmA (WFL_02135); acetaldehyde dehydrogenase / alcohol dehydrogenase: adhE; alcohol dehydrogenase, propanol-preferring: adhP (WFL_07860); alcohol dehydrogenase: yiaY (WFL_18875).
- (2-Naphthyl)methanol => 2-Naphthaldehyde. (2-Naphthyl)methanol + NAD+ <=> 2-Naphthaldehyde + NADH + H+ (R06927, EC 1.1.1.1). Catalysed by S-(hydroxymethyl)glutathione dehydrogenase / alcohol dehydrogenase: frmA; acetaldehyde dehydrogenase / alcohol dehydrogenase: adhE; alcohol dehydrogenase, propanol-preferring: adhP; alcohol dehydrogenase: yiaY.

Modules complete in this genome:
- Homoprotocatechuate degradation, homoprotocatechuate => 2-oxohept-3-enedioate (M00533)
- Trans-cinnamate degradation, trans-cinnamate => acetyl-CoA (M00545)
